A KEGG organism pathway
Organism: Aeromonas hydrophila pc104A (Prokaryotes > Bacteria > other Gammaproteobacteria > Aeromonas)
The steps and any description are KEGG's general ones. This genome's genes are matched to them by orthology.

Reactions
trans-3-Chloro-2-propene-1-ol => trans-3-Chloroallyl aldehyde. trans-3-Chloro-2-propene-1-ol + NAD+ <=> trans-3-Chloroallyl aldehyde + NADH + H+ (R05233, EC 1.1.1.1). Catalysed by S-(hydroxymethyl)glutathione dehydrogenase / alcohol dehydrogenase: V429_01170; acetaldehyde dehydrogenase / alcohol dehydrogenase: V429_14400; alcohol dehydrogenase: V429_08375.
cis-3-Chloro-2-propene-1-ol => cis-3-Chloroallyl aldehyde. cis-3-Chloro-2-propene-1-ol + NAD+ <=> cis-3-Chloroallyl aldehyde + NADH + H+ (R05234, EC 1.1.1.1). Catalysed by S-(hydroxymethyl)glutathione dehydrogenase / alcohol dehydrogenase: V429_01170; acetaldehyde dehydrogenase / alcohol dehydrogenase: V429_14400; alcohol dehydrogenase: V429_08375.

This pathway is Chloroalkane and chloroalkene degradation - Aeromonas hydrophila pc104A.
KEGG pathway ahp00625
Class: Metabolism > Xenobiotics biodegradation and metabolism
